# De Novo Triacylglycerol Biosynthesis TG(18:3(6Z,9Z,12Z)/20:3(5Z,8Z,11Z)/20:2(11Z,14Z)) (SMP0033340, PW034242)

Organism: Homo sapiens
Category: Metabolite Pathway / Metabolic

## Summary
A triglyceride (TG, triacylglycerol, TAG, or triacylglyceride) is an ester derived from glycerol and three fatty acids. Triglycerides are the main constituents of body fat in humans and other animals, as well as vegetable fat. They are also present in the blood to enable the bidirectional transference of adipose fat and blood glucose from the liver, and are a major component of human skin oils. (Wikipedia) De novo biosynthesis of triglycerides is also known as the phosphatidic acid pathway, and it is mainly associated with the liver and adipose tissue. All membrane-localized enzymes are coloured dark green in the image. First, dihydroxyacetone phosphate (or glycerone phosphate) from glycolysis is used by the cytosolic enzyme glycerol-3-phosphate dehydrogenase [NAD(+)] to synthesize sn-glycerol 3-phosphate. Second, the mitochondrial outer membrane enzyme glycerol-3-phosphate acyltransferase esterifies an acyl-group to the sn-1 position of sn-glycerol 3-phosphate to form 1-acyl-sn-glycerol 3-phosphate (lysophosphatidic acid or LPA). The next three steps are localized to the endoplasmic reticulum membrane. The enzyme 1-acyl-sn-glycerol-3-phosphate acyltransferase converts LPA into phosphatidic acid (1,2-diacyl-sn-glycerol 3-phosphate) by esterifying an acyl-group to the sn-2 position of the glycerol backbone. Next, magnesium-dependent phosphatidate phosphatase catalyzes the conversion of phosphatidic acid into diacylglycerol. Last, the enzyme diacylglycerol O-acyltransferase synthesizes triacylglycerol from diacylglycerol and a fatty acyl-CoA.

## Reactions
1. NADH + Dihydroxyacetone phosphate + Hydrogen Ion => NAD + Glycerol 3-phosphate; catalysed by Glycerol-3-phosphate dehydrogenase [NAD(+)], cytoplasmic (GPD1)
2. gamma-Linolenoyl-CoA + Glycerol 3-phosphate => Coenzyme A + LPA(18:3(6Z,9Z,12Z)/0:0); catalysed by Glycerol-3-phosphate acyltransferase 1, mitochondrial (GPAM)
3. LPA(18:3(6Z,9Z,12Z)/0:0) + Meadoyl-CoA => Coenzyme A + PA(18:3(6Z,9Z,12Z)/20:3(5Z,8Z,11Z)); catalysed by 1-acyl-sn-glycerol-3-phosphate acyltransferase alpha (AGPAT1)
4. Water + PA(18:3(6Z,9Z,12Z)/20:3(5Z,8Z,11Z)) => DG(18:3(6Z,9Z,12Z)/20:3(5Z,8Z,11Z)/0:0) + Phosphate; catalysed by Phosphatidate phosphatase LPIN1 (LPIN1)
5. DG(18:3(6Z,9Z,12Z)/20:3(5Z,8Z,11Z)/0:0) + Eicosadienoyl-CoA => Coenzyme A + TG(18:3(6Z,9Z,12Z)/20:3(5Z,8Z,11Z)/20:2(11Z,14Z)); catalysed by Diacylglycerol O-acyltransferase 1 (DGAT1)

## Linked pathways
Glycolysis via Dihydroxyacetone phosphate

## Proteins
Glycerol-3-phosphate acyltransferase 1, mitochondrial (GPAM, Q9HCL2); Glycerol-3-phosphate dehydrogenase [NAD(+)], cytoplasmic (GPD1, P21695); 1-acyl-sn-glycerol-3-phosphate acyltransferase alpha (AGPAT1, Q99943); Diacylglycerol O-acyltransferase 1 (DGAT1, O75907); Phosphatidate phosphatase LPIN1 (LPIN1, Q14693)

## Metabolites
Coenzyme A; DG(18:3(6Z,9Z,12Z)/20:3(5Z,8Z,11Z)/0:0); Dihydroxyacetone phosphate; Eicosadienoyl-CoA; Glycerol 3-phosphate; Hydrogen Ion; LPA(18:3(6Z,9Z,12Z)/0:0); Meadoyl-CoA; NAD; NADH; PA(18:3(6Z,9Z,12Z)/20:3(5Z,8Z,11Z)); Phosphate; TG(18:3(6Z,9Z,12Z)/20:3(5Z,8Z,11Z)/20:2(11Z,14Z)); Water; gamma-Linolenoyl-CoA

## References
PMID 18238778, PMID 21873652, PMID 16214399, PMID 8944226, PMID 24549054, PMID 7772607, PMID 14702039, PMID 17974005